One subsystem of KBase model GCF_000014885.1, a genome-scale metabolic model of Shewanella piezotolerans WP3: 7 reactions and 7 genes.
The model file names no subsystems; reactions are grouped by the subsystem or pathway that their identifiers have in BiGG, VMH, KEGG or MetaCyc, so a group may be only a fragment of its pathway.

reaction | equation | compartment | EC | gene rule | PMID
maltose glucohydrolase | H2O + Maltose → 2 D-Glucose | cytosol | 3.2.1.20 | SWP_RS12055 or (SWP_RS12035 and SWP_RS11010) | -
Amylomaltase (maltotetraose) | Maltose + Maltotetraose ⇌ D-Glucose + Maltopentaose | cytosol | 2.4.1.25, 2.4.1.8, 3.2.1.20 | SWP_RS05800 | -
Amylomaltase (maltopentaose) | Maltose + Maltopentaose ⇌ D-Glucose + Maltohexaose | cytosol | 2.4.1.25, 2.4.1.8, 3.2.1.20 | SWP_RS05800 | -
Amylomaltase (maltotriose) | Maltose + Amylotriose ⇌ D-Glucose + Maltotetraose | cytosol | 2.4.1.25, 2.4.1.8, 3.2.1.20 | SWP_RS05800 | -
ATP:alpha-D-glucose-1-phosphate adenylyltransferase | ATP + Glucose-1-phosphate ⇌ PPi + ADPglucose | cytosol | 2.7.7.27 | SWP_RS05820 | -
cellobiose glucohydrolase | H2O + CELB → 2 beta-D-Glucose | cytosol | 3.2.1.21 | SWP_RS07210 or SWP_RS07265 | -
cellobiose glucohydrolase | H2O + CELB → 2 D-Glucose | cytosol | 3.2.1.21, 3.2.1.74 | SWP_RS07210 | -

Genes: SWP_RS12055, SWP_RS12035, SWP_RS11010, SWP_RS05800, SWP_RS05820, SWP_RS07210, SWP_RS07265

Subsystem: Starch and sucrose metabolism